Cardiolipin Biosynthesis CL(18:2(9Z,12Z)/22:5(4Z,7Z,10Z,13Z,16Z)/18:0/20:4(5Z,8Z,11Z,14Z)) (PW302287)

Organism: Mus musculus
Category: Metabolic
Propagated by homology from PW220239

Description
Cardiolipin (CL) is an important component of the inner mitochondrial membrane where it constitutes about 20% of the total lipid composition. It is essential for the optimal function of numerous enzymes that are involved in mitochondrial energy metabolism (Wikipedia). Cardiolipin biosynthesis occurs mainly in the mitochondria, but there also exists an alternative synthesis route for CDP-diacylglycerol that takes place in the endoplasmic reticulum. This second route may supplement this pathway. All membrane-localized enzymes are coloured dark green in the image. First, dihydroxyacetone phosphate (or glycerone phosphate) from glycolysis is used by the cytosolic enzyme glycerol-3-phosphate dehydrogenase [NAD(+)] to synthesize sn-glycerol 3-phosphate. Second, the mitochondrial outer membrane enzyme glycerol-3-phosphate acyltransferase esterifies an acyl-group to the sn-1 position of sn-glycerol 3-phosphate to form 1-acyl-sn-glycerol 3-phosphate (lysophosphatidic acid or LPA). Third, the enzyme 1-acyl-sn-glycerol-3-phosphate acyltransferase converts LPA into phosphatidic acid (PA or 1,2-diacyl-sn-glycerol 3-phosphate) by esterifying an acyl-group to the sn-2 position of the glycerol backbone. PA is then transferred to the inner mitochondrial membrane to continue cardiolipin synthesis. Fourth, magnesium-dependent phosphatidate cytidylyltransferase catalyzes the conversion of PA into CDP-diacylglycerol. Fifth, CDP-diacylglycerol--glycerol-3-phosphate 3-phosphatidyltransferase synthesizes phosphatidylglycerophosphate (PGP). Sixth, phosphatidylglycerophosphatase and protein-tyrosine phosphatase dephosphorylates PGP to form phosphatidylglycerol (PG). Last, cardiolipin synthase catalyzes the synthesis of cardiolipin by transferring a phosphatidyl group from a second CDP-diacylglycerol to PG. It requires a divalent metal cation cofactor.

Reactions among these elements
1. Dihydroxyacetone phosphate + NADH => Glycerol 3-phosphate + NAD; catalyst: Glycerol-3-phosphate dehydrogenase [NAD(+)], cytoplasmic (Gpd1)
2. Linoleoyl-CoA + Glycerol 3-phosphate => Coenzyme A + LysoPA(18:2(9Z,12Z)/0:0); catalyst: Glycerol-3-phosphate acyltransferase (Gpam), glycerol-3-phosphate acyltransferase
3. LysoPA(18:2(9Z,12Z)/0:0) + Osbondoyl-CoA => PA(18:2(9Z,12Z)/22:5(4Z,7Z,10Z,13Z,16Z)) + Coenzyme A; catalyst: 1-Acyl-sn-glycerol-3-phosphate acyltransferase epsilon (Agpat5)
4. Cytidine triphosphate + PA(18:2(9Z,12Z)/22:5(4Z,7Z,10Z,13Z,16Z)) => Pyrophosphate + CDP-DG(18:2(9Z,12Z)/22:5(4Z,7Z,10Z,13Z,16Z)); catalyst: Phosphatidate cytidylyltransferase 2 (Cds2)
5. CDP-DG(18:2(9Z,12Z)/22:5(4Z,7Z,10Z,13Z,16Z)) + Glycerol 3-phosphate => PGP(18:2(9Z,12Z)/22:5(4Z,7Z,10Z,13Z,16Z)) + Cytidine monophosphate; catalyst: CDP-diacylglycerol--glycerol-3-phosphate 3-phosphatidyltransferase, mitochondrial (Pgs1)

Proteins
Glycerol-3-phosphate dehydrogenase [NAD(+)], cytoplasmic (Gpd1, P13707); Glycerol-3-phosphate dehydrogenase [NAD(+)], cytoplasmic (Gpd1, Q5DTS5); 1-Acyl-sn-glycerol-3-phosphate acyltransferase epsilon (Agpat5, Q9D1E8); 1-acyl-sn-glycerol-3-phosphate acyltransferase epsilon (Agpat5, Q8CGN6); Phosphatidate cytidylyltransferase 2 (Cds2, Q99L43); Phosphatidate cytidylyltransferase 2 (Cds2, Q6NSU1); CDP-diacylglycerol--glycerol-3-phosphate 3-phosphatidyltransferase, mitochondrial (Pgs1, Q8BHF7); CDP-diacylglycerol--glycerol-3-phosphate 3-phosphatidyltransferase, mitochondrial (Pgs1, Q8R4R7); Phosphatidylglycerophosphatase and protein-tyrosine phosphatase 1 (Ptpmt1, Q66GT5); Phosphatidylglycerophosphatase and protein-tyrosine phosphatase 1 (Ptpmt1, Q9D622); Glycerol-3-phosphate acyltransferase; Cardiolipin synthase

Genes in the diagram
Gpam, Crls1

Metabolites
CDP-DG(18:0/20:4(5Z,8Z,11Z,14Z)); CDP-DG(18:2(9Z,12Z)/22:5(4Z,7Z,10Z,13Z,16Z)); Coenzyme A; Cytidine monophosphate; Cytidine triphosphate; Dihydroxyacetone phosphate; Glycerol 3-phosphate; Hydrogen Ion; Linoleoyl-CoA; LysoPA(18:2(9Z,12Z)/0:0); NAD; NADH; Osbondoyl-CoA; PA(18:2(9Z,12Z)/22:5(4Z,7Z,10Z,13Z,16Z)); PG(16:0/16:0); PGP(18:2(9Z,12Z)/22:5(4Z,7Z,10Z,13Z,16Z)); Phosphate; Pyrophosphate; Water